Pathway: Viral life cycle - HIV-1 - Mycobacterium canettii CIPT 140070008
KEGG pathway mcv03250
Organism: Mycobacterium canettii CIPT 140070008 (Prokaryotes > Bacteria > Actinomycetota > Mycobacterium)
Genes are placed on KEGG's reference pathway by orthology. The organism may not use every step.
Class: Genetic Information Processing > Information processing in viruses

[Genes]
ppiA (BN43_10013): Putative peptidyl-prolyl cis-trans isomerase A [K03767; EC 5.2.1.8]
